Model Exported from COBRA Toolbox (emilpaulitz/PCM): MetaCyc:NAD(P)/NADPH interconversion
Organism: an organism or community that the file does not name
5 reactions and 1 gene.

1. NAD kinase, EC 2.7.1.23
   Adenosine 5-triphosphate + NAD+ + 0.0650036 prot_G00335 => NADP+ + Adenosine 5-diphosphate + H+, proton  (chloroplast)
   Genes: ATAre_6_1G29840

2. ATP:NADH 2'-phosphotransferase, EC 2.7.1.86
   Adenosine 5-triphosphate + NADH + 0.44804 prot_standard => NADPH + Adenosine 5-diphosphate + H+, proton  (chloroplast)
   Note: Evidence and GPR from Uniprot or BRENDA

3. NADPH:NAD+ oxidoreductase, EC 1.6.1.1, 1.6.1.2, 1.6.1.3
   NADPH + NAD+ + 0.44804 prot_standard => NADH + NADP+  (chloroplast)

4. NADPH:NAD+ oxidoreductase (reversible), EC 1.6.1.1, 1.6.1.2, 1.6.1.3
   NADH + NADP+ + 0.44804 prot_standard => NADPH + NAD+  (chloroplast)

5. NADP+ 2'-phosphohydrolase, EC 3.1.3.108
   H2O, water + NADP+ + 0.44804 prot_standard => Orthophosphate + NAD+  (chloroplast)
   Note: Evidence and GPR from Uniprot or BRENDA